# De Novo Triacylglycerol Biosynthesis TG(22:0/a-21:0/i-21:0) (SMP0036447, PW037349)

Organism: Homo sapiens
Category: Metabolic

## Summary
A triglyceride (TG, triacylglycerol, TAG, or triacylglyceride) is an ester derived from glycerol and three fatty acids. Triglycerides are the main constituents of body fat in humans and other animals, as well as vegetable fat. They are also present in the blood to enable the bidirectional transference of adipose fat and blood glucose from the liver, and are a major component of human skin oils. (Wikipedia) De novo biosynthesis of triglycerides is also known as the phosphatidic acid pathway, and it is mainly associated with the liver and adipose tissue. All membrane-localized enzymes are coloured dark green in the image. First, dihydroxyacetone phosphate (or glycerone phosphate) from glycolysis is used by the cytosolic enzyme glycerol-3-phosphate dehydrogenase [NAD(+)] to synthesize sn-glycerol 3-phosphate. Second, the mitochondrial outer membrane enzyme glycerol-3-phosphate acyltransferase esterifies an acyl-group to the sn-1 position of sn-glycerol 3-phosphate to form 1-acyl-sn-glycerol 3-phosphate (lysophosphatidic acid or LPA). The next three steps are localized to the endoplasmic reticulum membrane. The enzyme 1-acyl-sn-glycerol-3-phosphate acyltransferase converts LPA into phosphatidic acid (1,2-diacyl-sn-glycerol 3-phosphate) by esterifying an acyl-group to the sn-2 position of the glycerol backbone. Next, magnesium-dependent phosphatidate phosphatase catalyzes the conversion of phosphatidic acid into diacylglycerol. Last, the enzyme diacylglycerol O-acyltransferase synthesizes triacylglycerol from diacylglycerol and a fatty acyl-CoA.

## Steps
1. NADH + Dihydroxyacetone phosphate + Hydrogen Ion => NAD + Glycerol 3-phosphate; catalysed by Glycerol-3-phosphate dehydrogenase [NAD(+)], cytoplasmic (GPD1)
2. Docosanoyl-CoA + Glycerol 3-phosphate => Coenzyme A + LPA(22:0/0:0); catalysed by Glycerol-3-phosphate acyltransferase 1, mitochondrial (GPAM)
3. Anteisoheneicosanoyl-CoA + LPA(22:0/0:0) => Coenzyme A + PA(22:0/a-21:0); catalysed by 1-acyl-sn-glycerol-3-phosphate acyltransferase alpha (AGPAT1)
4. Water + PA(22:0/a-21:0) => DG(22:0/a-21:0/0:0) + Phosphate; catalysed by Phosphatidate phosphatase LPIN1 (LPIN1)
5. DG(22:0/a-21:0/0:0) + Isoheneicosanoyl-CoA => Coenzyme A + TG(22:0/a-21:0/i-21:0); catalysed by Diacylglycerol O-acyltransferase 1 (DGAT1)

## Linked pathways
Glycolysis via Dihydroxyacetone phosphate

## Proteins
Glycerol-3-phosphate acyltransferase 1, mitochondrial (GPAM, Q9HCL2); Glycerol-3-phosphate dehydrogenase [NAD(+)], cytoplasmic (GPD1, P21695); 1-acyl-sn-glycerol-3-phosphate acyltransferase alpha (AGPAT1, Q99943); Diacylglycerol O-acyltransferase 1 (DGAT1, O75907); Phosphatidate phosphatase LPIN1 (LPIN1, Q14693)

## Metabolites
Anteisoheneicosanoyl-CoA; Coenzyme A; DG(22:0/a-21:0/0:0); Dihydroxyacetone phosphate; Docosanoyl-CoA; Glycerol 3-phosphate; Hydrogen Ion; Isoheneicosanoyl-CoA; LPA(22:0/0:0); NAD; NADH; PA(22:0/a-21:0); Phosphate; TG(22:0/a-21:0/i-21:0); Water

## References
PMID 18238778, PMID 21873652, PMID 16214399, PMID 8944226, PMID 24549054, PMID 7772607, PMID 14702039, PMID 17974005